Faecimonas_sp017886705_corn_gapFilled_adapted (ParkinsonLab/Chicken_microbiome): 4-nitrotoluene degradation I
Organism: an organism or community that the file does not name
5 reactions and 2 genes.

reaction | equation | compartment | EC | gene rule | PMID
rxn01032_c0: Benzaldehyde:NAD+ oxidoreductase | H2O + NAD + Benzaldehyde ⇌ 2 H+ + NADH + Benzoate | cytosol | 1.2.1.28 | k141_131_7988_9412 | -
rxn01918_c0: Gentisate aldehyde:NAD+ oxidoreductase | H2O + NAD + Gentisate aldehyde ⇌ 2 H+ + NADH + Gentisate | cytosol | 1.2.1.29 | k141_131_7937_9319 | -
rxn01943_c0: 4-Hydroxyphenylacetaldehyde:NAD+ oxidoreductase | H2O + NAD + 4-Hydroxyphenylacetaldehyde ⇌ 2 H+ + NADH + 4-Hydroxyphenylacetate | cytosol | 1.2.1.53 | k141_131_7937_9319 | -
rxn02364_c0: 3,4-Dihydroxyphenylacetaldehyde:NAD+ oxidoreductase | H2O + NAD + Protocatechuatealdehyde ⇌ 2 H+ + NADH + Homoprotocatechuate | cytosol | 1.2.1.29 | k141_131_7937_9319 | -
rxn03550_c0: p-cumic aldehyde:NAD+ oxidoreductase | H2O + NAD + Cuminaldehyde ⇌ 2 H+ + NADH + p-Cumate | cytosol | 1.2.1.29 | k141_131_7937_9319 | -

Genes: k141_131_7988_9412, k141_131_7937_9319